Gut microbiome atlas model msp_0935, a genome-scale metabolic model of Peptostreptococcus anaerobius (metagenomic species pangenome msp_0935): subsystems with one or two reactions
The model file names no subsystems; reactions are grouped by the subsystem or pathway that their identifiers have in BiGG, VMH, KEGG or MetaCyc, so a group may be only a fragment of its pathway.

1. Pyrophosphate phosphohydrolase, EC 3.6.1.1
   H2O + PPi -> 2 Phosphate + 2 H+  (cytosol)
Subsystem: (aminomethyl)phosphonate degradation

1. pyruvate:NAD+ 2-oxidoreductase (CoA-acetylating), EC 1.2.4.1, 1.8.1.4, 2.3.1.12, 1.2.1.51
   NAD + CoA + Pyruvate -> NADH + CO2 + Acetyl-CoA  (cytosol)
Subsystem: pyruvate fermentation to acetate and lactate I

1. Superoxide:superoxide oxidoreductase, EC 1.15.1.1
   2 O2- -> O2 + H2O2  (cytosol)
Subsystem: superoxide radicals degradation

1. GTP 7,8-8,9-dihydrolase, EC 3.5.4.16
   H2O + GTP -> Formate + H+ + 7,8-Dihydroneopterin 3'-triphosphate  (cytosol)
Subsystem: superpathway of chorismate metabolism

1. O-Acetyl-L-homoserine acetate-lyase (adding methanethiol), EC 2.5.1.49, 4.2.99.10
   MTTL + O-Acetyl-L-homoserine -> Acetate + L-Methionine + H+  (cytosol)
Subsystem: S-methyl-5-thio-alpha-D-ribose 1-phosphate degradation II

1. (R)-2-Methyl-3-oxopropanoyl-CoA CoA-carbonylmutase, EC 5.4.99.2
   L-methylmalonyl-CoA <-> Succinyl-CoA  (cytosol)
2. (S)-Methylmalonate semialdehyde:NAD+ oxidoreductase, EC 1.2.1.3
   H2O + NAD + 3-Oxo-2-methylpropanoate -> NADH + 2 H+ + Methylmalonate  (cytosol)
Subsystem: Valine, leucine and isoleucine degradation

1. D-Glucose-6-phosphate:NADP+ 1-oxoreductase, EC 1.1.1.49
   NADP + D-glucose-6-phosphate <-> NADPH + H+ + 6-phospho-D-glucono-1-5-lactone  (cytosol)
Subsystem: pentose phosphate pathway (oxidative branch) I

1. Propanoate:CoA ligase (AMP-forming), EC 6.2.1.17, 6.2.1.1
   ATP + CoA + H+ + Propionate -> PPi + AMP + Propionyl-CoA  (cytosol)
Subsystem: beta-alanine biosynthesis II

1. Phosphoenolpyruvate:glycerone phosphotransferase, EC 2.7.1.121
   Phosphoenolpyruvate + Glycerone -> Pyruvate + Glycerone-phosphate  (cytosol)
Subsystem: glycerol degradation V

1. (S)-3-Hydroxy-3-methylglutaryl-CoA acetoacetate-lyase, EC 4.1.3.4
   HMG-CoA <-> Acetyl-CoA + Acetoacetate  (cytosol)
Subsystem: Synthesis and degradation of ketone bodies

1. UDP galactose:undecaprenyl-phosphate galactose phosphotransferase, EC 2.7.8.6
   UDP-galactose + Undecaprenylphosphate <-> UMP + alpha-D-Galactosyl-diphosphoundecaprenol  (cytosol)
Subsystem: succinoglycan biosynthesis

1. D-Gluconate:NAD+ 5-oxidoreductase, EC 1.1.1.69
   NADH + H+ + 5-Dehydrogluconate -> NAD + GLCN  (cytosol)
2. D-Gluconate:NADP+ 5-oxidoreductase, EC 1.1.1.69
   NADPH + H+ + 5-Dehydrogluconate -> NADP + GLCN  (cytosol)
Subsystem: L-idonate degradation

1. ATP:Sedoheptulose 7-phosphate 1-phosphotransferase, EC 2.7.1.11
   ATP + Sedoheptulose7-phosphate -> ADP + Sedoheptulose 1,7-bisphosphate  (cytosol)
Subsystem: sedoheptulose bisphosphate bypass

1. L-Aspartate-4-semialdehyde hydro-lyase (adding pyruvate and, EC 4.2.1.52
   Pyruvate + L-Aspartate4-semialdehyde -> 2 H2O + H+ + Dihydrodipicolinate  (cytosol)
Subsystem: L-lysine biosynthesis I

1. Succinyl-CoA:citramalate CoA-transferase, EC 2.8.3.7
   Succinyl-CoA + Itaconate <-> Succinate + Itaconyl-CoA  (cytosol)
Subsystem: C5-Branched dibasic acid metabolism

1. D-Glucuronolactone:NAD+ oxidoreductase, EC 1.2.1.3
   2 H2O + NAD + Glucurone -> NADH + 3 H+ + D-Glucarate  (cytosol)
2. rxn07489, EC 3.1.3.-
   H2O + L-Galactose 1-phosphate -> Phosphate + H+ + L-Galactose  (cytosol)
Subsystem: Ascorbate and aldarate metabolism

1. 3-mercaptopyruvate:cyanide sulfurtransferase, EC 2.8.1.2
   HCN + Mercaptopyruvate <-> Pyruvate + H+ + Thiocyanate  (cytosol)
Subsystem: L-cysteine degradation III

1. beta-D-Galactosyl-1,4-beta-D-glucosylceramide galactohydrolase, EC 3.2.1.23
   H2O + LacCer -> beta D-Galactose + Glucocerebroside  (cytosol)
2. beta-D-Galactosyl-1,4-beta-D-glucosylceramide galactohydrolase, EC 3.2.1.23
   H2O + LacCer -> Galactose + Glucocerebroside  (cytosol)
Subsystem: Sphingolipid metabolism

1. 4-Carboxymuconolactone carboxy-lyase, EC 4.1.1.44
   H+ + 4-Carboxymuconolactone <-> CO2 + 3-oxoadipate-enol-lactone  (cytosol)
Subsystem: Benzoate degradation

1. O3-Acetyl-L-serine acetate-lyase (adding hydrogen sulfide), EC 2.5.1.47
   O-Acetyl-L-serine + Selenide <-> Acetate + H+ + Selenocysteine  (cytosol)
Subsystem: superpathway of seleno-compound metabolism

1. epsilon-Caprolactone lactonohydrolase, EC 3.1.1.17
   H2O + 2-Oxepanone -> H+ + 6-Hydroxyhexanoate  (cytosol)
Subsystem: Caprolactam degradation

1. (5-Glutamyl)-peptide:amino-acid 5-glutamyltransferase, EC 2.3.2.2
   H2O + Leukotriene C4 <-> L-Glutamate + LTD4  (cytosol)
Subsystem: arachidonate metabolites biosynthesis

1. 3-phosphonopyruvate carboxy-lyase, EC 4.1.1.82
   H+ + 3-Phosphonopyruvate -> CO2 + Phosphonoacetaldehyde  (cytosol)
Subsystem: Phosphonate and phosphinate metabolism

1. D-threo-2,4-diaminopentanoate:NADP+ oxidoreductase(phosphorylating), EC 1.2.1.12, 1.4.1.12
   H2O + NADP + 2,4-Diaminopentanoate <-> NADPH + NH3 + H+ + 2-Amino-4-oxopentanoate  (cytosol)
Subsystem: D-Arginine and D-ornithine metabolism

1. 3-Ketolactose galactohydrolase, EC 3.2.1.23
   H2O + 3-Ketolactose -> beta-D-Glucose + 3-Keto-beta-D-galactose  (cytosol)
Subsystem: lactose degradation II

1. 3,4-Dihydroxyphenylethyleneglycol:NAD+ oxidoreductase, EC 1.1.1.1
   NADH + H+ + 3,4-Dihydroxymandelaldehyde -> NAD + 3,4-Dihydroxyphenylethyleneglycol  (cytosol)
Subsystem: Tyrosine metabolism

1. rxn03798, EC 2.8.3.1
   Acetate + Lactoyl-CoA <-> Acetyl-CoA + L-Lactate  (cytosol)
2. AMID5, EC 3.5.1.4
   H2O + Acrylamide -> NH3 + Acrylate  (cytosol)
Subsystem: Styrene degradation

1. Acylamide aminohydrolase, EC 3.5.1.4
   H2O + Benzamide -> NH3 + Benzoate  (cytosol)
Subsystem: Aminobenzoate degradation

1. FMNH2:NADP+ oxidoreductase, EC 1.5.1.29
   NADPH + FMN + H+ -> NADP + FMNH2  (cytosol)
Subsystem: Butirosin and neomycin biosynthesis

1. Aldehyde:NAD+ oxidoreductase, EC 1.2.1.3
   H2O + NAD + Perillaldehyde -> NADH + 2 H+ + Perillic acid  (cytosol)
2. 4-isopropenyl-7-methyloxepan-2-one lactonohydrolase, EC 3.1.1.83
   H2O + (4S,7R)-4-Isopropenyl-7-methyl-2-oxo-oxepanone -> (3S)-6-Hydroxy-3-isopropenyl-heptanoate  (cytosol)
Subsystem: Limonene and pinene degradation

1. sedoheptulose-7-phosphate:D-glyceraldehyde-3-phosphate, EC 2.2.1.1
   ribose-5-phosphate + Aminofructose 6-phosphate -> Sedoheptulose7-phosphate + Iminoerythrose 4-phosphate  (cytosol)
Subsystem: Biosynthesis of ansamycins

1. rxn04482
   FMN + (S)-4-Hydroxymandelate -> FMNH2 + 4-Hydroxybenzoylformate  (cytosol)
Subsystem: Biosynthesis of vancomycin group antibiotics

1. alcohol:NAD+ oxidoreductase, EC 1.1.1.1
   NADH + H+ + 1-Naphthaldehyde -> NAD + 1-Naphthalenemethanol  (cytosol)
2. alcohol:NAD+ oxidoreductase, EC 1.1.1.1
   NADH + H+ + 2-Naphthaldehyde -> NAD + (2-Naphthyl)methanol  (cytosol)
Subsystem: Naphthalene degradation

1. S-adenosyl-L-methionine:precorrin-1 C-methyltransferase, EC 2.1.1.107
   S-Adenosyl-homocysteine + H+ + Precorrin 2 -> S-Adenosyl-L-methionine + Precorrin 1  (cytosol)
2. S-adenosyl-L-methionine:uroporphyrinogen-III C-methyltransferase, EC 2.1.1.107
   S-Adenosyl-homocysteine + H+ + Precorrin 1 -> S-Adenosyl-L-methionine + UroporphyrinogenIII  (cytosol)
Subsystem: adenosylcobalamin biosynthesis II (aerobic)

1. S-adenosyl-L-methionine:sarcosine N-methyltransferase, EC 2.1.1.156, 2.1.1.157
   S-Adenosyl-L-methionine + Sarcosine -> S-Adenosyl-homocysteine + H+ + Dimethylglycine  (cytosol)
Subsystem: glycine betaine biosynthesis IV (from glycine)

1. fatty-acid--CoA ligase (tetradecanoate), EC 6.2.1.3
   ATP + CoA + H+ + Myristic acid -> PPi + AMP + Myristoyl-CoA  (cytosol)
Subsystem: long-chain fatty acid activation

1. GDPmannose:dolichyl-phosphate O-beta-D-mannosyltransferase, EC 2.4.1.83
   GDP-mannose + Dolichyl phosphate <-> GDP + Dolichyl phosphate D-mannose  (cytosol)
Subsystem: N-Glycan biosynthesis

1. Acetyl-CoA:1-alkyl-sn-glycero-3-phosphate 2-O-acetyltransferase, EC 2.3.1.51
   Acyl-CoA + 1-Alkyl-sn-glycero-3-phosphate -> CoA + 2-Acyl-1-alkyl-sn-glycero-3-phosphate  (cytosol)
Subsystem: Ether lipid metabolism

1. N-Acetyl-D-galactosaminyl-(N-acetylneuraminyl)-D-galactosyl-D-, EC 3.2.1.52
   H2O + GM2 -> N-Acetyl-D-chondrosamine + GM3  (cytosol)
Subsystem: Glycosphingolipid biosynthesis - ganglio series

1. S-adenosyl-L-methionine:methylarsonite As-methyltransferase, EC 2.1.1.137
   S-Adenosyl-L-methionine + Methylarsonite <-> S-Adenosyl-homocysteine + 2 H+ + Cacodylate  (cytosol)
Subsystem: arsenate detoxification I (glutaredoxin)

1. Penicillin hydrolase, EC 3.5.2.6
   H2O + Penam -> H+ + Penicilloic acid  (cytosol)
Subsystem: Penicillin and cephalosporin biosynthesis

1. rxn07456, EC 6.3.5.5
   2 ATP + NH3 + H2CO3 -> 2 ADP + Phosphate + H+ + Carbamoylphosphate  (cytosol)
Subsystem: UREA CYCLE

1. D-Ala-D-Ala dipeptidase, EC 3.4.13.22, 3.4.17.14
   H2O + Ala-Ala <-> 2 D-Alanine  (cytosol)
Subsystem: vancomycin resistance I

1. rxn07573, EC 1.1.1.-
   NADPH + H+ + 3-Oxostearoyl-CoA -> NADP + 3-Hydroxystearoyl-CoA  (cytosol)
Subsystem: Biosynthesis of unsaturated fatty acids

1. (E)-cinnamoyl-CoA:(R)-phenyllactate CoA-transferase, EC 2.8.3.17
   PLCT + (E)-Cinnamoyl-CoA <-> (E)-Cinnamate + (R)-Phenyllactyl-CoA  (cytosol)
Subsystem: Tropane, piperidine and pyridine alkaloid biosynthesis

1. enoyl-[acyl-carrier-protein] reductase (NADH) (n-C16:0), EC 1.3.1.9
   NADH + H+ + (2E)-Hexadecenoyl-[acp] -> NAD + Palmitoyl-ACP  (cytosol)
Subsystem: superpathway of fatty acid biosynthesis II (plant)

1. D-lactate dehydrogenase, EC 1.1.2.4
   D-Lactate + Ubiquinone-8 -> Pyruvate + Ubiquinol-8  (cytosol)
Subsystem: superpathway of methylglyoxal degradation

1. stearoyl-glycerol-3-phosphate O-acyltransferase, EC 2.3.1.15
   Glycerol-3-phosphate + strcoa -> CoA + 1-octadecanoyl-sn-glycerol 3-phosphate  (cytosol)
Subsystem: superpathway of phospholipid biosynthesis I (bacteria)

1. beta-D-glucuronoside glucuronosohydrolase, EC 3.2.1.31
   H2O + Luteolin 7-O-[beta-D-glucuronosyl-(1->2)-beta-D-glucuronide]-4'-O-beta-D- glucuronide -> Glucuronate + Luteolin 7-O-beta-D-diglucuronide  (cytosol)
Subsystem: Flavone and flavonol biosynthesis

1. 2-dehydro-L-idonate:NADP+ 5-oxidoreductase, EC 1.1.1.274
   NADP + L-Sorbosonate <-> NADPH + H+ + 2,5-diketo-D-gluconate  (cytosol)
Subsystem: ketogluconate metabolism

1. ATP synthase (four protons for one ATP) (periplasm), EC 3.6.3.14, 7.1.2.2
   ADP [cytosol] + Phosphate [cytosol] + 4 H+ [extracellularC] -> H2O [cytosol] + ATP [cytosol] + 3 H+ [cytosol]
Subsystem: ATP biosynthesis

1. 4-Methyl-2-oxopentanoate:NAD+ oxidoreductase, EC 1.2.1.25
   ADP + Phosphate + Isovaleryl-CoA -> ATP + CoA + Isovaleric acid  (cytosol)
Subsystem: L-leucine degradation I